iHsaEC21_clean (MSBIDynamics/HMPV-Host-VBOF): aspirin triggered resolvin D biosynthesis
Organism: an organism or community that the file does not name
6 reactions and 7 genes.
The model file names no subsystems; reactions are grouped by the subsystem or pathway that their identifiers have in BiGG, VMH, KEGG or MetaCyc, so a group may be only a fragment of its pathway.

reaction | equation | compartment | EC | gene rule | PMID
RXN-16138 | a [glycerolipid]-(4Z,7Z,10Z,13Z,16Z,19Z)-docosahexaenoate + H2O <-> (4Z,7Z,10Z,13Z,16Z,19Z)-docosahexaenoate + a glycerolipid + H+ | CCO-CYTOSOL | 3.1.1.4 | HS17690 or HS17140 or HS13847 or OC90 or PLA2G2A | -
RXN66-498 | (4Z,7Z,10Z,13Z,16Z,19Z)-docosahexaenoate + a reduced unknown electron carrier + oxygen <-> an oxidized unknown electron carrier + (17R)-hydroxydocosahexaenoate + H2O | CCO-CYTOSOL | 1.13.11.- | PTGS2 | -
RXN66-503 | (17R)-hydroxydocosahexaenoate + oxygen <-> (4S,17R)-17-hydroxy-4-hydroperoxydocosahexaenoate | CCO-CYTOSOL | 1.13.11.34 | ALOX5 | -
RXN66-504 | (4S,17R)-17-hydroxy-4-hydroperoxydocosahexaenoate <-> 4,5-epoxy-17R-hydroxy-docosahexaenoate + H2O | CCO-CYTOSOL | 1.13.11.34 | ALOX5 | -
RXN66-499 | (17R)-hydroxydocosahexaenoate + oxygen <-> (7S,17R)-17-hydroxy-7-hydroperoxydocosahexaenoate | CCO-CYTOSOL | 1.13.11.34 | ALOX5 | -
RXN66-500 | (7S,17R)-17-hydroxy-7-hydroperoxydocosahexaenoate <-> 7(8)-epoxy-17R-hydroxy-docosahexaenoate + H2O | CCO-CYTOSOL | 1.13.11.34 | ALOX5 | -